378_genome (pavan-kumar-s/community_modelling): coenzyme A biosynthesis I (prokaryotic)
Organism: an organism or community that the file does not name
5 reactions and 2 genes.

1. (R)-4'-Phosphopantothenate:L-cysteine ligase (rxn09177_c0), EC 6.3.2.5
   CTP + L-Cysteine + 4-phosphopantothenate → 2 H+ + PPi + CMP + (R)-4'-Phosphopantothenoyl-L-cysteine  (cytosol)
   Genes: NODE_1_480227_481426

2. N-[(R)-4'-Phosphopantothenoyl]-L-cysteine carboxy-lyase (rxn02341_c0), EC 4.1.1.36
   H+ + (R)-4'-Phosphopantothenoyl-L-cysteine → CO2 + Phosphopantetheine  (cytosol)
   Genes: NODE_1_480227_481426

3. ATP:pantetheine-4'-phosphate adenylyltransferase (rxn02175_c0), EC 2.7.7.3
   ATP + Phosphopantetheine ⇌ Dephospho-CoA + PPi  (cytosol)
   Genes: NODE_3_794213_793779

4. ATP:dephospho-CoA 3'-phosphotransferase (rxn00100_c0), EC 2.7.1.24
   ATP + Dephospho-CoA → H+ + ADP + CoA  (cytosol)

5. (R)-4'-Phosphopantothenate:L-cysteine ligase (rxn12512_c0), EC 6.3.2.5
   ATP + L-Cysteine + 4-phosphopantothenate → 2 H+ + AMP + PPi + (R)-4'-Phosphopantothenoyl-L-cysteine  (cytosol)
   Genes: NODE_1_480227_481426